Galactolipids metabolism in an organism or community that the file does not name
Subsystem of bg11-EX_photon_e:706.676-11_a_sunrise_30Context_Model (extrevaro/e-merlin), a genome-scale metabolic model of an organism or community that the file does not name. It holds 23 reactions and 2 genes.
The model file names no subsystems; reactions are grouped by the subsystem or pathway that their identifiers have in BiGG, VMH, KEGG or MetaCyc, so a group may be only a fragment of its pathway.

reaction | equation | compartment | EC | gene rule | PMID
MGDG160: UDPgalactose 1,2-diacylglycerol 3-beta-D-galactosyltransferase (n-C16 0) | UDPgalactose + 1,2-Diacyl-sn-glycerol (dihexadecanoyl, n-C16:0) => H+ + 1,2-Diacyl-3-beta-D-galactosyl-sn-glycerol (n-C16) + UDP C9H11N2O12P2 | cytosol | - | SGL_RS09310 | -
DGDG160: Digalactosyldiacylglycerol synthase (n-C16 0) | UDPgalactose + 1,2-Diacyl-3-beta-D-galactosyl-sn-glycerol (n-C16) => Digalactosyl-diacylglycerol(n-C16) + UDP C9H11N2O12P2 | cytosol | - | SGL_RS09310 | -
MGDG161: UDPgalactose 1,2-diacylglycerol 3-beta-D-galactosyltransferase (n-C16 1) | UDPgalactose + 1,2-Diacyl-sn-glycerol (dihexadec-9-enoyl, n-C16:1) => H+ + UDP C9H11N2O12P2 + 1,2-Diacyl-3-beta-D-galactosyl-sn-glycerol (n-C16 1) | cytosol | - | SGL_RS09310 | -
DGDG161: Digalactosyldiacylglycerol synthase (n-C16 1) | UDPgalactose + 1,2-Diacyl-3-beta-D-galactosyl-sn-glycerol (n-C16 1) => Digalactosyl-diacylglycerol(n-C16 1) + UDP C9H11N2O12P2 | cytosol | - | SGL_RS09310 | -
MGDG180: UDPgalactose 1,2-diacylglycerol 3-beta-D-galactosyltransferase (n-C18 0) | UDPgalactose + 1,2-Diacyl-sn-glycerol (dioctadecanoyl, n-C18:0) => H+ + 1,2-Diacyl-3-beta-D-galactosyl-sn-glycerol (n-C18 0) + UDP C9H11N2O12P2 | cytosol | - | SGL_RS09310 | -
DGDG180: Digalactosyldiacylglycerol synthase (n-C18 0) | 1,2-Diacyl-3-beta-D-galactosyl-sn-glycerol (n-C18 0) + UDPgalactose => Digalactosyl-diacylglycerol(n-C18 0) + UDP C9H11N2O12P2 | cytosol | - | SGL_RS09310 | -
MGDG181: UDPgalactose 1,2-diacylglycerol 3-beta-D-galactosyltransferase (n-C18 1) | UDPgalactose + 1,2-Diacyl-sn-glycerol (dioctadec-11-enoyl, n-C18:1) => H+ + 1,2-Diacyl-3-beta-D-galactosyl-sn-glycerol (n-C18 1) + UDP C9H11N2O12P2 | cytosol | - | SGL_RS09310 | -
DGDG181: Digalactosyldiacylglycerol synthase (n-C18 1) | 1,2-Diacyl-3-beta-D-galactosyl-sn-glycerol (n-C18 1) + UDPgalactose => Digalactosyl-diacylglycerol(n-C18 1) + UDP C9H11N2O12P2 | cytosol | - | SGL_RS09310 | -
PAPA181_9: Phosphatidate phosphatase (n-C18 1) | H2O + 1,2-dioctadec-9-enoyl-sn-glycerol 3-phosphate => Phosphate + 1,2-Diacyl-sn-glycerol (dioctadec-9-enoyl, n-C18 1) | cytosol | - | SGL_RS14980 | -
MGDG181_9: UDPgalactose 1,2-diacylglycerol 3-beta-D-galactosyltransferase (n-C18 1) | UDPgalactose + 1,2-Diacyl-sn-glycerol (dioctadec-9-enoyl, n-C18 1) => H+ + 1,2-Diacyl-3-beta-D-galactosyl-sn-glycerol (n-C18 1) + UDP C9H11N2O12P2 | cytosol | - | SGL_RS09310 | -
DGDG181_9: Digalactosyldiacylglycerol synthase (n-C18 1) | 1,2-Diacyl-3-beta-D-galactosyl-sn-glycerol (n-C18 1) + UDPgalactose => Digalactosyl-diacylglycerol(n-C18 1) + UDP C9H11N2O12P2 | cytosol | - | SGL_RS09310 | -
PAPA182_9_12: Phosphatidate phosphatase (n-C18 2) | H2O + 1,2-dioctadec-9-12-dienoyl-sn-glycerol 3-phosphate => Phosphate + 1,2-Diacyl-sn-glycerol (dioctadec-9-12-dienoyl, n-C18 2) | cytosol | - | SGL_RS14980 | -
MGDG182_9_12: UDPgalactose 1,2-diacylglycerol 3-beta-D-galactosyltransferase (n-C18 2) | UDPgalactose + 1,2-Diacyl-sn-glycerol (dioctadec-9-12-dienoyl, n-C18 2) => H+ + 1,2-Diacyl-3-beta-D-galactosyl-sn-glycerol (n-C18 2) + UDP C9H11N2O12P2 | cytosol | - | SGL_RS09310 | -
DGDG182_9_12: Digalactosyldiacylglycerol synthase (n-C18 2) | 1,2-Diacyl-3-beta-D-galactosyl-sn-glycerol (n-C18 2) + UDPgalactose => Digalactosyl-diacylglycerol(n-C18 2) + UDP C9H11N2O12P2 | cytosol | - | SGL_RS09310 | -
PAPA183_6_9_12: Phosphatidate phosphatase (n-C18 3) | H2O + 1,2-dioctadec-6-9-12-trienoyl-sn-glycerol 3-phosphate => Phosphate + 1,2-Diacyl-sn-glycerol (dioctadec-6-9-12-trienoyl, n-C18 3) | cytosol | - | SGL_RS14980 | -
MGDG183_6_9_12: UDPgalactose 1,2-diacylglycerol 3-beta-D-galactosyltransferase (n-C18 3) | UDPgalactose + 1,2-Diacyl-sn-glycerol (dioctadec-6-9-12-trienoyl, n-C18 3) => H+ + 1,2-Diacyl-3-beta-D-galactosyl-sn-glycerol (n-C18 3) + UDP C9H11N2O12P2 | cytosol | - | SGL_RS09310 | -
DGDG183_6_9_12: Digalactosyldiacylglycerol synthase (n-C18 3) | 1,2-Diacyl-3-beta-D-galactosyl-sn-glycerol (n-C18 3) + UDPgalactose => Digalactosyl-diacylglycerol(n-C18 3) + UDP C9H11N2O12P2 | cytosol | - | SGL_RS09310 | -
PAPA183_9_12_15: Phosphatidate phosphatase (n-C18 3) | H2O + 1,2-dioctadec-9-12-15-trienoyl-sn-glycerol 3-phosphate => Phosphate + 1,2-Diacyl-sn-glycerol (dioctadec-9-12-15-trienoyl, n-C18 3) | cytosol | - | SGL_RS14980 | -
MGDG183_9_12_15: UDPgalactose 1,2-diacylglycerol 3-beta-D-galactosyltransferase (n-C18 3) | UDPgalactose + 1,2-Diacyl-sn-glycerol (dioctadec-9-12-15-trienoyl, n-C18 3) => H+ + 1,2-Diacyl-3-beta-D-galactosyl-sn-glycerol (n-C18 3) + UDP C9H11N2O12P2 | cytosol | - | SGL_RS09310 | -
DGDG183_9_12_15: Digalactosyldiacylglycerol synthase (n-C18 3) | 1,2-Diacyl-3-beta-D-galactosyl-sn-glycerol (n-C18 3) + UDPgalactose => Digalactosyl-diacylglycerol(n-C18 3) + UDP C9H11N2O12P2 | cytosol | - | SGL_RS09310 | -
PAPA184_6_9_12_15: Phosphatidate phosphatase (n-C18 4) | H2O + 1,2-dioctadec-6-9-12-15-tetraenoyl-sn-glycerol 3-phosphate => Phosphate + 1,2-Diacyl-sn-glycerol (dioctadec-6-9-12-15-tetraenoyl, n-C18 4) | cytosol | - | SGL_RS14980 | -
MGDG184_6_9_12_15: UDPgalactose 1,2-diacylglycerol 3-beta-D-galactosyltransferase (n-C18 4) | UDPgalactose + 1,2-Diacyl-sn-glycerol (dioctadec-6-9-12-15-tetraenoyl, n-C18 4) => H+ + 1,2-Diacyl-3-beta-D-galactosyl-sn-glycerol (n-C18 4) + UDP C9H11N2O12P2 | cytosol | - | SGL_RS09310 | -
DGDG184_6_9_12_15: Digalactosyldiacylglycerol synthase (n-C18 4) | 1,2-Diacyl-3-beta-D-galactosyl-sn-glycerol (n-C18 4) + UDPgalactose => Digalactosyl-diacylglycerol(n-C18 4) + UDP C9H11N2O12P2 | cytosol | - | SGL_RS09310 | -